Pathway: Vitamin B6 metabolism - Neisseria meningitidis WUE 2594 (serogroup A)
KEGG pathway nmw00750
Organism: Neisseria meningitidis WUE 2594 (serogroup A) (Prokaryotes > Bacteria > Betaproteobacteria > Neisseria)
The steps and any description are KEGG's general ones. This genome's genes are matched to them by orthology.
Class: Metabolism > Metabolism of cofactors and vitamins

## Pyridoxal phosphate biosynthesis, erythrose-4P => pyridoxal-P (module M00124, partly present)
1. D-Erythrose 4-phosphate <=> 4-Phospho-D-erythronate. Reaction R01825. No gene is listed for this step.
2. 4-Phospho-D-erythronate <=> 2-Oxo-3-hydroxy-4-phosphobutanoate. Reaction R04210. No gene is listed for this step.
3. 2-Oxo-3-hydroxy-4-phosphobutanoate <=> O-Phospho-4-hydroxy-L-threonine. O-Phospho-4-hydroxy-L-threonine + 2-Oxoglutarate <=> 2-Oxo-3-hydroxy-4-phosphobutanoate + L-Glutamate (R05085, EC 2.6.1.52). Catalysed by phosphoserine aminotransferase: serC (NMAA_1357).
4. O-Phospho-4-hydroxy-L-threonine => 2-Amino-3-oxo-4-phosphonooxybutyrate. O-Phospho-4-hydroxy-L-threonine + NAD+ <=> 2-Amino-3-oxo-4-phosphonooxybutyrate + NADH + H+ (R05681, EC 1.1.1.262). Catalysed by 4-hydroxythreonine-4-phosphate dehydrogenase: pdxA (NMAA_1783).
5. 2-Amino-3-oxo-4-phosphonooxybutyrate => 3-Amino-2-oxopropyl phosphate. 2-Amino-3-oxo-4-phosphonooxybutyrate <=> 3-Amino-2-oxopropyl phosphate + CO2 (R07406, EC 1.1.1.262). Catalysed by 4-hydroxythreonine-4-phosphate dehydrogenase: pdxA.
6. 3-Amino-2-oxopropyl phosphate => Pyridoxine phosphate. 3-Amino-2-oxopropyl phosphate + 1-Deoxy-D-xylulose 5-phosphate <=> Pyridoxine phosphate + Orthophosphate + 2 H2O (R05838, EC 2.6.99.2). Catalysed by pyridoxine 5-phosphate synthase: pdxJ (NMAA_1490).
7. Pyridoxine phosphate => Pyridoxal phosphate. Pyridoxine phosphate + Oxygen <=> Hydrogen peroxide + Pyridoxal phosphate (R00278, EC 1.4.3.5). Catalysed by pyridoxamine 5'-phosphate oxidase: pdxH (NMAA_1087).

## Further reactions
O-Phospho-4-hydroxy-L-threonine => 4-Hydroxy-L-threonine. O-Phospho-4-hydroxy-L-threonine + H2O <=> 4-Hydroxy-L-threonine + Orthophosphate (R05086, EC 4.2.3.1). Catalysed by threonine synthase: thrC (NMAA_0976).
Pyridoxine <=> Pyridoxal. Pyridoxine + Oxygen <=> Pyridoxal + Hydrogen peroxide (R01711, EC 1.4.3.5). Catalysed by pyridoxamine 5'-phosphate oxidase: pdxH.
Pyridoxamine phosphate => Pyridoxal phosphate. Pyridoxamine phosphate + H2O + Oxygen <=> Pyridoxal phosphate + Ammonia + Hydrogen peroxide (R00277, EC 1.4.3.5). Catalysed by pyridoxamine 5'-phosphate oxidase: pdxH.
Pyridoxamine <=> Pyridoxal. Pyridoxamine + H2O + Oxygen <=> Pyridoxal + Ammonia + Hydrogen peroxide (R01710, EC 1.4.3.5). Catalysed by pyridoxamine 5'-phosphate oxidase: pdxH.
